Pathway: Glyoxylate and dicarboxylate metabolism - Corynebacterium pseudotuberculosis 3/99-5
KEGG pathway cpl00630
Organism: Corynebacterium pseudotuberculosis 3/99-5 (Prokaryotes > Bacteria > Actinomycetota > Corynebacterium)
Genes are placed on KEGG's reference pathway by orthology. The organism may not use every step.
Class: Metabolism > Carbohydrate metabolism

Propanoyl-CoA metabolism, propanoyl-CoA => succinyl-CoA (module M00741, complete in this genome)
(1) Propanoyl-CoA => (S)-Methylmalonyl-CoA. ATP + Propanoyl-CoA + HCO3- <=> ADP + Orthophosphate + (S)-Methylmalonyl-CoA (R01859, EC 6.4.1.3). Catalysed by acetyl-CoA/propionyl-CoA/long-chain acyl-CoA carboxylase, biotin carboxylase, biotin carboxyl carrier protein: accBC (Cp3995_0484); propionyl-CoA/long-chain acyl-CoA carboxylase carboxyl transferase subunit: pccB1 (Cp3995_0494), pccB2 (Cp3995_0495); acyl-CoA carboxylase epsilon subunit: Cp3995_0493.
(2) (S)-Methylmalonyl-CoA => (R)-Methylmalonyl-CoA. (R)-Methylmalonyl-CoA <=> (S)-Methylmalonyl-CoA (R02765, EC 5.1.99.1). Catalysed by methylmalonyl-CoA/ethylmalonyl-CoA epimerase: Cp3995_0867.
(3) (R)-Methylmalonyl-CoA <=> Succinyl-CoA (R00833, EC 5.4.99.2). Catalysed by methylmalonyl-CoA mutase: sbm (Cp3995_1090), mutA (Cp3995_1091).

Glyoxylate cycle (module M00012, partly present)
(1) Acetyl-CoA + Oxaloacetate <=> Citrate. Citrate + CoA <=> Acetyl-CoA + H2O + Oxaloacetate (R00351, EC 2.3.3.1). Catalysed by citrate synthase: gltA (Cp3995_0614).
(2) Citrate <=> cis-Aconitate. Citrate <=> cis-Aconitate + H2O (R01325, EC 4.2.1.3). Catalysed by aconitate hydratase A / 2-methylisocitrate dehydratase: acnA (Cp3995_1101).
(3) cis-Aconitate <=> Isocitrate. Isocitrate <=> cis-Aconitate + H2O (R01900, EC 4.2.1.3). Catalysed by aconitate hydratase A / 2-methylisocitrate dehydratase: acnA.
(4) Isocitrate => Glyoxylate. Reaction R00479. No gene is listed for this step.
(5) Acetyl-CoA + Glyoxylate => (S)-Malate. Reaction R00472 or R00473 then R10612. No gene is listed for this step.
(6) (S)-Malate <=> Oxaloacetate. (S)-Malate + NAD+ <=> Oxaloacetate + NADH + H+ (R00342, EC 1.1.1.37). Catalysed by malate dehydrogenase: mdh (Cp3995_1635).

Further reactions
* (2S)-Ethylmalonyl-CoA <=> (2R)-Ethylmalonyl-CoA (R09979, EC 5.1.99.1). Catalysed by methylmalonyl-CoA/ethylmalonyl-CoA epimerase: Cp3995_0867.
* 2-Phosphoglycolate => Glycolate. 2-Phosphoglycolate + H2O <=> Glycolate + Orthophosphate (R01334, EC 3.1.3.18). Catalysed by phosphoglycolate phosphatase: pgp (Cp3995_1534).
* Hydrogen peroxide => Oxygen. 2 Hydrogen peroxide <=> Oxygen + 2 H2O (R00009, EC 1.11.1.6). Catalysed by catalase: katA (Cp3995_0177).
* Glycine => L-Serine. 5,10-Methylenetetrahydrofolate + Glycine + H2O <=> Tetrahydrofolate + L-Serine (R00945, EC 2.1.2.1). Catalysed by glycine hydroxymethyltransferase: glyA (Cp3995_0740).
* Glycine => Ammonia. Glycine + Tetrahydrofolate + NAD+ <=> 5,10-Methylenetetrahydrofolate + Ammonia + CO2 + NADH + H+ (R01221, EC 1.4.1.27). Catalysed by glycine cleavage system P protein (glycine dehydrogenase): gcvP (Cp3995_1476); dihydrolipoyl dehydrogenase: lpd (Cp3995_0242); glycine cleavage system T protein (aminomethyltransferase): gcvT (Cp3995_1477); glycine cleavage system H protein: gcvH (Cp3995_1478).
* 2-Oxoglutarate + Glyoxylate => 2-Hydroxy-3-oxoadipate. 2-Hydroxy-3-oxoadipate + CO2 <=> 2-Oxoglutarate + Glyoxylate (R00474, EC 2.2.1.5). Catalysed by multifunctional 2-oxoglutarate metabolism enzyme: odhA (Cp3995_0810).
* L-Glutamate => L-Glutamine. ATP + L-Glutamate + Ammonia <=> ADP + Orthophosphate + L-Glutamine (R00253, EC 6.3.1.2). Catalysed by glutamine synthetase: glnA (Cp3995_1484), glnA2 (Cp3995_1524).
* D-Glycerate => 2-Phospho-D-glycerate. D-Glycerate + ATP <=> 2-Phospho-D-glycerate + ADP (R08572, EC 2.7.1.165). Catalysed by glycerate 2-kinase: glxK (Cp3995_1378).

Modules complete in this genome
* Propanoyl-CoA metabolism, propanoyl-CoA => succinyl-CoA (M00741)
* Glycine cleavage system (M00621)
